One subsystem of Path2Models BMID000000141439, a genome-scale metabolic model of Rhodopseudomonas palustris (strain ATCC BAA-98 / CGA009): 19 reactions and 27 genes.
The model assigns no subsystems; reactions are grouped by the KEGG pathway of their KEGG reaction, so a group may be only a fragment of its pathway. Arrows are two-way because the pipeline did not curate directions.

1. N-Carbamoyl-beta-alanine amidohydrolase, EC 3.5.1.6
   2 H(+) + H2O + N-carbamoyl-beta-alaninate ⇌ CO(2) + beta-alanine zwitterion + NH4(+)  (intracellular)
   Genes: RPA1745

2. (R)-Pantoate:beta-alanine ligase (AMP-forming), EC 6.3.2.1
   H(+) + diphosphate(3-) + AMP + (R)-pantothenate ⇌ beta-alanine zwitterion + ATP + (R)-pantoate  (intracellular)
   Genes: RPA3155

3. Pantothenate amidohydrolase, EC 3.5.1.22
   H2O + (R)-pantothenate ⇌ beta-alanine zwitterion + (R)-pantoate  (intracellular)
   Genes: RPA3155

4. (R)-Pantoate:NADP+ 2-oxidoreductase, EC 1.1.1.169
   H(+) + NADPH + 2-dehydropantoate ⇌ NADP(+) + (R)-pantoate  (intracellular)
   Genes: RPA0020 or RPA1943 or RPA4562

5. 2,3-Dihydroxy-3-methylbutanoate:NADP+ oxidoreductase (isomerizing), EC 1.1.1.86
   H(+) + 2-acetyllactate + NADPH ⇌ NADP(+) + 2,3-dihydroxy-3-methylbutanoate  (intracellular)
   Genes: RPA2035

6. 2,3-Dihydroxy-3-methylbutanoate hydro-lyase, EC 4.2.1.9
   2,3-dihydroxy-3-methylbutanoate ⇌ H2O + 3-methyl-2-oxobutanoate  (intracellular)
   Genes: RPA1463 or RPA2155 or RPA2341 or RPA3472

7. L-Valine:2-oxoglutarate aminotransferase, EC 2.6.1.42, 2.6.1.6
   3-methyl-2-oxobutanoate + L-glutamate ⇌ L-valine zwitterion + 2-oxoglutarate  (intracellular)
   Genes: RPA4370 or RPA4593

8. 5,10-Methylenetetrahydrofolate:3-methyl-2-oxobutanoate hydroxymethyltransferase, EC 2.1.2.11
   (6R)-5,10-methylenetetrahydrofolate + H2O + 3-methyl-2-oxobutanoate ⇌ (6S)-5,6,7,8-tetrahydrofolate + 2-dehydropantoate  (intracellular)
   Genes: RPA3098

9. pyruvate:pyruvate acetaldehydetransferase (decarboxylating), EC 2.2.1.6, 4.1.3.18
   H(+) + 2 pyruvate ⇌ CO(2) + 2-acetyllactate  (intracellular)
   Genes: RPA1618 or RPA2001 or RPA2031 or RPA2032 or RPA2326 or RPA3763 or RPA3917 or RPA4054

10. N-[(R)-4'-Phosphopantothenoyl]-L-cysteine carboxy-lyase, EC 4.1.1.36
   H(+) + N-[(R)-4-phosphonatopantothenoyl]-L-cysteinate ⇌ CO(2) + D-pantetheine 4'-phosphate  (intracellular)
   Genes: RPA0081

11. ATP:pantothenate 4'-phosphotransferase, EC 2.7.1.33, 2.7.1.34
   H(+) + D-pantetheine 4'-phosphate + ADP ⇌ pantetheine + ATP  (intracellular)
   Genes: RPA0315

12. ATP:pantetheine-4'-phosphate adenylyltransferase, EC 2.7.7.3
   H(+) + ATP + D-pantetheine 4'-phosphate ⇌ diphosphate(3-) + 3'-dephospho-CoA(2-)  (intracellular)
   Genes: RPA2601

13. ATP:dephospho-CoA 3'-phosphotransferase, EC 2.7.1.24
   H(+) + CoA + ADP ⇌ ATP + 3'-dephospho-CoA(2-)  (intracellular)
   Genes: RPA0300

14. Dephospho-CoA nucleotidohydrolase, EC 3.6.1.9
   H2O + 3'-dephospho-CoA(2-) ⇌ 2 H(+) + AMP + D-pantetheine 4'-phosphate  (intracellular)
   Genes: RPA2601

15. (R)-4'-Phosphopantothenate:L-cysteine ligase, EC 6.3.2.5
   H(+) + diphosphate(3-) + AMP + N-[(R)-4-phosphonatopantothenoyl]-L-cysteinate ⇌ ATP + (R)-4'-phosphopantothenate + L-cysteine zwitterion  (intracellular)
   Genes: RPA0081

16. (R)-4'-Phosphopantothenate:L-cysteine ligase, EC 6.3.2.5
   (R)-4'-phosphopantothenate + L-cysteine zwitterion + CTP(3-) ⇌ H(+) + diphosphate(3-) + CMP + N-[(R)-4-phosphonatopantothenoyl]-L-cysteinate  (intracellular)
   Genes: RPA0081

17. ATP:pantothenate 4'-phosphotransferase, EC 2.7.1.33
   H(+) + N-[(R)-4-phosphonatopantothenoyl]-L-cysteinate + ADP ⇌ ATP + N-[(R)-pantothenoyl]-L-cysteinate  (intracellular)
   Genes: RPA0315

18. ATP:pantothenate 4'-phosphotransferase, EC 2.7.1.33
   H(+) + (R)-4'-phosphopantothenate + ADP ⇌ ATP + (R)-pantothenate  (intracellular)
   Genes: RPA0315

19. CoA:apo-[acyl-carrier-protein] pantetheinephosphotransferase, EC 2.7.8.-, 2.7.8.7
   CoA + apo-[acyl-carrier protein] ⇌ adenosine 3',5'-bisphosphate + holo-[acyl-carrier protein]  (intracellular)
   Genes: RPA2695 or RPA3336

Subsystem: Pantothenate and CoA biosynthesis